One subsystem of GCA_003086385 (mjrimon/Sulfolobus-panGEM), a genome-scale metabolic model of an organism or community that the file does not name: 22 reactions and 2 genes.
The model file names no subsystems; reactions are grouped by the subsystem or pathway that their identifiers have in BiGG, VMH, KEGG or MetaCyc, so a group may be only a fragment of its pathway.

1. 3-Hydroxypropionyl-CoA hydro-lyase, EC 4.2.1.116
   3-Hydroxypropanoyl-CoA ⇌ H2O + Acrylyl-CoA  (cytosol)
   Genes: gp_WP_011278446_1 and gp_WP_011278437_1
   KEGG R03045; MetaNetX MNXR100691

2. 3-Hydroxyisopentyl-CoA hydro-lyase, EC 4.2.1.17
   3-Hydroxyisovaleryl-CoA ⇌ H+ + H2O + Dimethylacryloyl-CoA  (cytosol)
   Genes: gp_WP_011278446_1 and gp_WP_011278437_1
   KEGG R04137; MetaNetX MNXR97882

3. (S)-3-Hydroxydodecanoyl-CoA hydro-lyase, EC 4.2.1.74
   (S)-3-Hydroxydodecanoyl-CoA ⇌ H2O + (2E)-Dodecenoyl-CoA  (cytosol)
   Genes: gp_WP_011278446_1 and gp_WP_011278437_1
   KEGG R04170; MetaNetX MNXR97890

4. (2S,3S)-3-Hydroxy-2-methylbutanoyl-CoA hydro-liase, EC 4.2.1.17
   2-methyl-3-hydroxy-butyryl-CoA ⇌ H2O + Tiglyl-CoA  (cytosol)
   Genes: gp_WP_011278446_1 and gp_WP_011278437_1
   KEGG R04204; MetaNetX MNXR97894

5. Enoyl-CoA-hydratase-1, EC 4.2.1.17
   H+ + H2O + Tiglyl-CoA ⇌ 3-Hydroxy-2-methyl-butyryl-CoA  (cytosol)
   Genes: gp_WP_011278446_1 and gp_WP_011278437_1

6. (S)-3-Hydroxyisobutyryl-CoA hydro-lyase, EC 4.2.1.17
   H2O + Methacrylyl-CoA ⇌ (S)-3-Hydroxyisobutyryl-CoA  (cytosol)
   Genes: gp_WP_011278446_1 and gp_WP_011278437_1
   MetaNetX MNXR97885

7. (S)-3-Hydroxyhexadecanoyl-CoA hydro-lyase, EC 4.2.1.74
   (S)-3-Hydroxyhexadecanoyl-CoA ⇌ H2O + (2E)-Hexadecenoyl-CoA  (cytosol)
   Genes: gp_WP_011278446_1 and gp_WP_011278437_1
   KEGG R04738; MetaNetX MNXR97892

8. (S)-3-Hydroxytetradecanoyl-CoA hydro-lyase, EC 4.2.1.74
   (S)-3-Hydroxytetradecanoyl-CoA ⇌ H2O + (2E)-Tetradecenoyl-CoA  (cytosol)
   Genes: gp_WP_011278446_1 and gp_WP_011278437_1
   KEGG R04740; MetaNetX MNXR97891

9. (S)-Hydroxydecanoyl-CoA hydro-lyase, EC 4.2.1.74
   (S)-Hydroxydecanoyl-CoA ⇌ H2O + (2E)-Decenoyl-CoA  (cytosol)
   Genes: gp_WP_011278446_1 and gp_WP_011278437_1
   KEGG R04744; MetaNetX MNXR97889

10. (S)-Hydroxyoctanoyl-CoA hydro-lyase, EC 4.2.1.74
   (S)-Hydroxyoctanoyl-CoA ⇌ H2O + (2E)-Octenoyl-CoA  (cytosol)
   Genes: gp_WP_011278446_1 and gp_WP_011278437_1
   KEGG R04746; MetaNetX MNXR97888

11. (S)-Hydroxyhexanoyl-CoA hydro-lyase, EC 4.2.1.74
   (S)-Hydroxyhexanoyl-CoA ⇌ H2O + (2E)-Hexenoyl-CoA  (cytosol)
   Genes: gp_WP_011278446_1 and gp_WP_011278437_1
   KEGG R04749; MetaNetX MNXR97886

12. cis-2-Methyl-5-isopropylhexa-2,5-dienoyl-CoA hydro-lyase, EC 4.2.1.17
   H2O + cis-2-Methyl-5-isopropylhexa-2,5-dienoyl-CoA ⇌ 3-Hydroxy-2,6-dimethyl-5-methylene-heptanoyl-CoA  (cytosol)
   Genes: gp_WP_011278446_1 and gp_WP_011278437_1
   KEGG R06411; MetaNetX MNXR110228

13. trans-2-Methyl-5-isopropylhexa-2,5-dienoyl-CoA hydro-lyase, EC 4.2.1.17
   H2O + trans-2-Methyl-5-isopropylhexa-2,5-dienoyl-CoA ⇌ 3-Hydroxy-2,6-dimethyl-5-methylene-heptanoyl-CoA  (cytosol)
   Genes: gp_WP_011278446_1 and gp_WP_011278437_1
   KEGG R06412; MetaNetX MNXR110229

14. (3S)-3-hydroxyacyl-CoA hydro-lyase, EC 4.2.1.17
   H2O + 5-Carboxy-2-pentenoyl-CoA ⇌ H+ + (3S)-3-Hydroxyadipyl-CoA  (cytosol)
   Genes: gp_WP_011278446_1 and gp_WP_011278437_1
   MetaNetX MNXR110666

15. (3S)-3-Hydroxyacyl-CoA hydro-lyase, EC 4.2.1.74
   (S)-3-Hydroxyacyl-CoA ⇌ H2O + trans-2-Enoyl-CoA  (cytosol)
   Genes: gp_WP_011278446_1 and gp_WP_011278437_1
   KEGG R02685; MetaNetX MNXR107667

16. (3R)-3-Hydroxyacyl-CoA hydro-lyase, EC 4.2.1.17
   (R)-3-Hydroxyacyl-CoA ⇌ H2O + cis-2,3-Dehydroacyl-CoA  (cytosol)
   Genes: gp_WP_011278446_1 and gp_WP_011278437_1
   KEGG R03224; MetaNetX MNXR108030

17. rxn07679, EC 4.2.1.74
   3-Hydroxy-OPC8-CoA ⇌ H2O + trans-2-Enoyl-OPC8-CoA  (cytosol)
   Genes: gp_WP_011278446_1 and gp_WP_011278437_1
   KEGG R07889; MetaNetX MNXR111472

18. rxn07683, EC 4.2.1.74
   3-Hydroxy-OPC6-CoA ⇌ H2O + trans-2-Enoyl-OPC6-CoA  (cytosol)
   Genes: gp_WP_011278446_1 and gp_WP_011278437_1
   KEGG R07893; MetaNetX MNXR111476

19. rxn07687, EC 4.2.1.74
   3-Hydroxy-OPC4-CoA ⇌ H2O + trans-2-Enoyl-OPC4-CoA  (cytosol)
   Genes: gp_WP_011278446_1 and gp_WP_011278437_1
   KEGG R07897; MetaNetX MNXR111480

20. 3-hydroxy-5-methylhex-4-enoyl-CoA hydro-lyase, EC 4.2.1.17
   H2O + (2E)-5-Methylhexa-2,4-dienoyl-CoA ⇌ 3-Hydroxy-5-methylhex-4-enoyl-CoA  (cytosol)
   Genes: gp_WP_011278446_1 and gp_WP_011278437_1
   KEGG R08093; MetaNetX MNXR111672

21. 3-hydroxyacyl-CoA dehydratase (3-hydroxyoctadecanoyl-CoA), EC 4.2.1.17
   (S)-3-Hydroxyoctadecanoyl-CoA ⇌ H2O + (2E)-Octadecenoyl-CoA  (cytosol)
   Genes: gp_WP_011278446_1 and gp_WP_011278437_1

22. Enoyl-CoA hydratase, EC 4.2.1.17
   H+ + H2O + Methacrylyl-CoA ⇌ 3-Hydroxyisobutyryl-CoA  (cytosol)
   Genes: gp_WP_011278446_1 and gp_WP_011278437_1

Subsystem: docosahexaenoate biosynthesis III (6-desaturase, mammals)